EMBL GEMs Actinomyces radingae DSM 9169: Inorganic Ion Transport and Metabolism
Organism: Actinomyces radingae DSM 9169
21 reactions and 10 genes.
The model file names no subsystems; reactions are grouped by the subsystem or pathway that their identifiers have in BiGG, VMH, KEGG or MetaCyc, so a group may be only a fragment of its pathway.

1. Chloride transport out via proton antiport (2:1) (periplasm) (CLt3_2pp)
   H+ [cytosol] + 2 Chloride [periplasm] -> 2 Chloride [cytosol] + H+ [periplasm]
   Genes: WP_070726579.1

2. Fe-enterobactin transport via ABC system (periplasm) (FEENTERabcpp), EC 3.6.3.34
   ATP [cytosol] + H2O [cytosol] + Fe-enterobactin [periplasm] -> ADP [cytosol] + Fe-enterobactin [cytosol] + H+ [cytosol] + Phosphate [cytosol]

3. Fe-enterobactin reduction (Fe(III)-unloading) (FEENTERR2)
   2 Fe-enterobactin + Reduced FMN -> 2 Enterochelin + 2 Fe2+ + FMN + 2 H+  (cytosol)

4. Glycosyl transferase (ENTERGLCT1)
   Enterochelin + UDPglucose -> H+ + UDP + Enterobactin monoglycosylated  (cytosol)

5. Glycosyl transferase (ENTERGLCT2)
   UDPglucose + Enterobactin monoglycosylated -> H+ + UDP + Salmochelin-S4  (cytosol)

6. Ferroxidase (FEROpp), EC 1.16.3.1
   4 Fe2+ + 4 H+ + O2 -> 4 Fe3+ + 2 H2O  (periplasm)

7. Potassium transport in via proton symport (periplasm) (Kt2pp)
   H+ [periplasm] + Potassium [periplasm] -> H+ [cytosol] + Potassium [cytosol]
   Genes: WP_058236574.1

8. Magnesium (Mg+2) ABC transporter (ubtake, periplasm) (MG2uabcpp), EC 3.6.3.2
   ATP [cytosol] + H2O [cytosol] + Magnesium [periplasm] -> ADP [cytosol] + H+ [cytosol] + Magnesium [cytosol] + Phosphate [cytosol]
   Genes: WP_092648567.1 or WP_092649052.1

9. Sodium proton antiporter (H:NA is 2) (periplasm) (NAt3_2pp)
   Sodium [cytosol] + 2 H+ [periplasm] -> 2 H+ [cytosol] + Sodium [periplasm]
   Genes: WP_092648740.1

10. Ammonia reversible transport (periplasm) (NH4tpp)
   Ammonium [periplasm] <-> Ammonium [cytosol]
   Genes: none (spontaneous)

11. O2 transport via diffusion (periplasm) (O2tpp)
   O2 [periplasm] <-> O2 [cytosol]
   Genes: none (spontaneous)

12. Phosphate reversible transport via symport (periplasm) (PIt2rpp)
   H+ [periplasm] + Phosphate [periplasm] <-> H+ [cytosol] + Phosphate [cytosol]
   Genes: WP_070727788.1

13. Salmochelin S4 transport secretion periplasm (SALCHS4tex)
   H+ [periplasm] + Salmochelin-S4 [periplasm] -> H+ [cytosol] + Salmochelin-S4 [extracellular space]

14. Cobalt (Co+2) transport out via proton antiport (periplasm) (COBALT2t3pp)
   Co2+ [cytosol] + H+ [periplasm] -> H+ [cytosol] + Co2+ [periplasm]
   Genes: WP_092648749.1

15. Cobalt transport in via permease (no H+) (COBALT2tpp)
   Co2+ [periplasm] -> Co2+ [cytosol]

16. Manganese (Mn+2) transport out via proton antiport (periplasm) (MN2t3pp)
   Mn2+ [cytosol] + H+ [periplasm] -> H+ [cytosol] + Mn2+ [periplasm]
   Genes: WP_092648749.1

17. Manganese Mn2 transport via ABC system periplasm (MNabc_1), EC 3.6.3.35
   ATP [cytosol] + H2O [cytosol] + Mn2+ [periplasm] -> ADP [cytosol] + H+ [cytosol] + Mn2+ [cytosol] + Phosphate [cytosol]
   Genes: WP_070726617.1 and WP_092648434.1 and WP_092648435.1

18. Nickle (Ni+2) transport out via proton antiport (periplasm) (NI2t3pp)
   Nickel [cytosol] + H+ [periplasm] -> H+ [cytosol] + Nickel [periplasm]
   Genes: WP_092648749.1

19. Nickel (+2) transport in via permease (no H+) (NI2tpp)
   Nickel [periplasm] -> Nickel [cytosol]

20. Zinc (Zn+2) transport out via proton antiport (periplasm) (ZN2t3pp)
   Zinc [cytosol] + H+ [periplasm] -> H+ [cytosol] + Zinc [periplasm]
   Genes: WP_092648749.1

21. Zinc (Zn+2) transport via ABC system (periplasm) (ZNabcpp), EC 3.6.3.5
   ATP [cytosol] + H2O [cytosol] + Zinc [periplasm] -> ADP [cytosol] + H+ [cytosol] + Phosphate [cytosol] + Zinc [cytosol]
   Genes: WP_070726617.1 and WP_092648434.1 and WP_092648435.1